brassinolide biosynthesis I in an organism or community that the file does not name
Subsystem of filtered-Reactions.tbl (DriesClose/Validation-PaRMMoSaHN), a genome-scale metabolic model of an organism or community that the file does not name. It holds 8 reactions and 2 genes.

reaction | equation | compartment | EC | gene rule | PMID
5alpha-pregnane-3,20-dione:NADP+ 5-oxidoreductase | H+ + NADPH + Progesterone → NADP + 5alpha-Pregnane-3,20-dione | cytosol | 1.3.1.22, 1.3.1.4, 1.3.1.30 | EABAIN_02840 | -
5alpha-cholestan-3-one:NADP+ delta4-oxidoreductase | H+ + NADPH + Cholestenone → NADP + 5alpha-Cholestan-3-one | cytosol | 1.3.1.22, 1.3.1.4, 1.3.1.30 | EABAIN_02840 | -
4,5alpha-dihydrocortisone:NADP+ delta4-oxidoreductase | H+ + NADPH + Cortisone → NADP + 4,5alpha-Dihydrocortisone | cytosol | 1.3.1.22, 1.3.1.4, 1.3.1.30 | EABAIN_02840 | -
5alpha-Dihydrodeoxycorticosterone:NADP+ 5-oxidoreductase | H+ + NADPH + DOC → NADP + Allopregnane-21-ol-3,20-dione | cytosol | 1.3.1.22, 1.3.1.4, 1.3.1.30 | EABAIN_02840 | -
3beta-hydroxycholanate 3-dehydrogenase (NAD+) forming isoLCA | NAD + Isolithocholate ⇌ H+ + NADH + 3-Oxo-5beta-cholanate | cytosol | 1.1.1.357 | EABAIN_04295 | -
3beta-hydroxycholanate 3-dehydrogenase (NADP+) forming isoLCA | NADP + Isolithocholate ⇌ H+ + NADPH + 3-Oxo-5beta-cholanate | cytosol | 1.1.1.357 | EABAIN_04295 | -
3beta-hydroxycholanate 3-dehydrogenase (NAD+) forming isoDCA | NAD + 3beta,12alpha-dihydroxy-5beta-cholan-24-oate ⇌ H+ + NADH + (5beta,12alpha)-12-hydroxy-3-oxocholan-24-oate | cytosol | 1.1.1.357 | EABAIN_04295 | -
3beta-hydroxycholanate 3-dehydrogenase (NADP+) forming isoDCA | NADP + 3beta,12alpha-dihydroxy-5beta-cholan-24-oate ⇌ H+ + NADPH + (5beta,12alpha)-12-hydroxy-3-oxocholan-24-oate | cytosol | 1.1.1.357 | EABAIN_04295 | -